iCre1355_mixo (pramotec/GSMN_chlamy): Biosynthesis of steroids
Organism: Chlamydomonas reinhardtii
53 reactions and 38 genes.

- Pyruvate + D-glyceraldehyde 3-phosphate + H+ → 1-Deoxy-D-xylulose 5-phosphate + CO2 in the chloroplast. 1-deoxy-D-xylulose-5-phosphate synthase (EC 2.2.1.7), encoded by Cre07.g356350.t1.1.
- 1-Deoxy-D-xylulose 5-phosphate + Nicotinamide adenine dinucleotide phosphate - reduced + H+ ⇌ 2-C-Methyl-D-erythritol 4-phosphate + Nicotinamide adenine dinucleotide phosphate in the chloroplast. 1-deoxy-D-xylulose-5-phosphate reductoisomerase (EC 1.1.1.267), encoded by Cre12.g546050.t1.2.
- CTP + 2-C-Methyl-D-erythritol 4-phosphate ⇌ Diphosphate + 4-(Cytidine 5'-diphospho)-2-C-methyl-D-erythritol in the chloroplast. 2-C-methyl-D-erythritol 4-phosphate cytidylyltransferase (EC 2.7.7.60), encoded by Cre16.g679669.t1.1.
- ATP + 4-(Cytidine 5'-diphospho)-2-C-methyl-D-erythritol → ADP + 2-Phospho-4-(cytidine 5'-diphospho)-2-C-methyl-D-erythritol + H+ in the chloroplast. 4-(cytidine 5'-diphospho)-2-C-methyl-D-erythritol kinase (EC 2.7.1.148), encoded by Cre02.g145050.t1.2.
- 2-Phospho-4-(cytidine 5'-diphospho)-2-C-methyl-D-erythritol ⇌ 2-C-Methyl-D-erythritol 2,4-cyclodiphosphate + CMP in the chloroplast. 2-C-methyl-D-erythritol 2,4-cyclodiphosphate synthase (EC 4.6.1.12), encoded by Cre12.g503550.t1.2.
- 2-C-Methyl-D-erythritol 2,4-cyclodiphosphate + Protein dithiol ⇌ 1-Hydroxy-2-methyl-2-butenyl 4-diphosphate + H2O + Protein disulfide + H+ in the chloroplast. 4-hydroxy-3-methylbut-2-en-1-yl diphosphate synthase (EC 1.17.4.3), encoded by Cre12.g490350.t1.1.
- 1-Hydroxy-2-methyl-2-butenyl 4-diphosphate + Nicotinamide adenine dinucleotide phosphate - reduced + H+ → Isopentenyl diphosphate + Nicotinamide adenine dinucleotide phosphate + H2O in the chloroplast. isopentenyl-diphosphate synthase (EC 1.17.1.2), encoded by Cre08.g372950.t1.2.
- Geranyl diphosphate + Isopentenyl diphosphate → Diphosphate + trans,trans-Farnesyl diphosphate + H+ in the chloroplast. farnesyl pyrophosphate synthase, chloroplast (EC 2.5.1.10), encoded by Cre03.g207700.t1.1.
- trans,trans-Farnesyl diphosphate + Isopentenyl diphosphate → Diphosphate + Geranylgeranyl diphosphate + H+ in the chloroplast. geranylgeranyl diphosphate synthase, encoded by Cre12.g484200.t1.2 or Cre12.g511700.t1.2.
- Geranylgeranyl diphosphate + 3 H+ + 3 Nicotinamide adenine dinucleotide phosphate - reduced ⇌ Phytyl diphosphate + 3 Nicotinamide adenine dinucleotide phosphate in the chloroplast. geranylgeranyl diphosphate reductase (EC 1.3.1.83), encoded by Cre01.g050950.t1.2.
- Phytyl diphosphate + Homogentisate → 2-Methyl-6-phytylquinol + Diphosphate + CO2 in the chloroplast. homogentisate phytyltransferase (EC 2.5.1.115), encoded by Cre06.g283750.t1.2 or Cre09.g414000.t1.2.
- 2-Methyl-6-phytylquinol + S-Adenosyl-L-methionine ⇌ 2,3-Dimethyl-5-phytylquinol + S-Adenosyl-L-homocysteine + H+ in the chloroplast. 2-methyl-6-phytylquinol methyltransferase (EC 2.1.1.295), encoded by Cre14.g625450.t1.2 or Cre14.g625450.t2.1.
- 2,3-Dimethyl-5-phytylquinol → gamma-Tocopherol in the chloroplast. tocopherol cyclase (gamma) (EC 5.5.1.24), encoded by Cre01.g013801.t1.2.
- S-Adenosyl-L-methionine + gamma-Tocopherol → S-Adenosyl-L-homocysteine + alpha-Tocopherol + H+ in the chloroplast. gamma-tocopherol methyltransferase (EC 2.1.1.95), encoded by Cre09.g393400.t1.2.
- 2-Methyl-6-phytylquinol → delta-Tocopherol in the chloroplast. tocopherol cyclase (delta) (EC 5.5.1.24), encoded by Cre01.g013801.t1.2.
- delta-Tocopherol + S-Adenosyl-L-methionine → beta-Tocopherol + S-Adenosyl-L-homocysteine + H+ in the chloroplast. delta-tocopherol methyltransferase (EC 2.1.1.95), encoded by Cre09.g393400.t1.2.
- beta-Tocopherol + S-Adenosyl-L-methionine → alpha-Tocopherol + S-Adenosyl-L-homocysteine + H+ in the chloroplast. beta-tocopherol methyltransferase, no gene assigned.
- Dimethylallyl diphosphate + Isopentenyl diphosphate → Diphosphate + Geranyl diphosphate + H+ in the chloroplast. geranyl pyrophosphate synthase, chloroplast (EC 2.5.1.1), encoded by Cre12.g484200.t1.2 or Cre12.g511700.t1.2.
- Isopentenyl diphosphate → Dimethylallyl diphosphate in the chloroplast. isopentenyl-diphosphate Delta-isomerase, chloroplast (EC 5.3.3.2), encoded by Cre11.g467544.t1.1.
- 1-Hydroxy-2-methyl-2-butenyl 4-diphosphate + Nicotinamide adenine dinucleotide phosphate - reduced + H+ → Dimethylallyl diphosphate + Nicotinamide adenine dinucleotide phosphate + H2O in the chloroplast. dimethylallyl-diphosphate synthase (EC 1.17.1.2), encoded by Cre08.g372950.t1.2.
- Isopentenyl diphosphate → Dimethylallyl diphosphate in the cytosol. isopentenyl-diphosphate Delta-isomerase, encoded by Cre08.g381800.t1.1 or Cre11.g467544.t1.1.
- Dimethylallyl diphosphate + Isopentenyl diphosphate → Diphosphate + Geranyl diphosphate in the cytosol. geranyl pyrophosphate synthase, encoded by Cre12.g484200.t1.2 or Cre12.g511700.t1.2.
- Geranyl diphosphate + Isopentenyl diphosphate → Diphosphate + trans,trans-Farnesyl diphosphate in the cytosol. farnesyl pyrophosphate synthase, encoded by Cre03.g207700.t1.1.
- 2 trans,trans-Farnesyl diphosphate → Diphosphate + Presqualene diphosphate in the cytosol. presqualene-diphosphate synthase (EC 2.5.1.103, 2.5.1.21, 2.5.1.96), encoded by Cre03.g175250.t1.2 or Cre03.g175250.t2.1.
- Presqualene diphosphate + Nicotinamide adenine dinucleotide phosphate - reduced + H+ → Diphosphate + Squalene + Nicotinamide adenine dinucleotide phosphate in the cytosol. squalene synthase (EC 1.3.1.96, 2.5.1.21), encoded by Cre03.g175250.t1.2 or Cre03.g175250.t2.1.
- Squalene + Nicotinamide adenine dinucleotide phosphate - reduced + O2 + H+ ⇌ (S)-Squalene-2,3-epoxide + Nicotinamide adenine dinucleotide phosphate + H2O in the cytosol. squalene monooxygenase (EC 1.14.13.132, 1.14.14.17, 1.14.99.7), encoded by Cre17.g734644.t1.1.
- (S)-Squalene-2,3-epoxide ⇌ Cycloartenol in the cytosol. cycloartenol synthase (EC 5.4.99.8), encoded by Cre01.g011100.t1.2 or Cre01.g011100.t2.1.
- Cycloartenol + S-Adenosyl-L-methionine ⇌ 24-Methylenecycloartanol + S-Adenosyl-L-homocysteine + H+ in the cytosol. cycloartenol 24-C-methyltransferase (EC 2.1.1.142, 2.1.1.41), encoded by Cre12.g503650.t1.2.
- 24-Methylenecycloartanol + Nicotinamide adenine dinucleotide phosphate - reduced + 2 O2 + 2 H+ ⇌ Cycloeucalenol + Formate + Nicotinamide adenine dinucleotide phosphate + 2 H2O in the cytosol. cycloeucalenol synthase, no gene assigned.
- Cycloeucalenol ⇌ Obtusifoliol in the cytosol. cycloeucalenol cycloisomerase (EC 5.5.1.9), encoded by Cre16.g657300.t1.2.
- Obtusifoliol + 3 O2 + 3 Nicotinamide adenine dinucleotide phosphate - reduced + 2 H+ → 4alpha-Methyl-5alpha-ergosta-8,14,24(28)-trien-3beta-ol + Formate + 3 Nicotinamide adenine dinucleotide phosphate + 4 H2O in the cytosol. obtusifoliol,NADPH:oxygen oxidoreductase (14-methyl cleaving) (EC 1.14.13.70), encoded by Cre02.g092350.t1.2.
- 4alpha-Methylzymosterol + Nicotinamide adenine dinucleotide phosphate - reduced + 2 O2 + 2 H+ ⇌ Zymosterol + Formate + Nicotinamide adenine dinucleotide phosphate + 2 H2O in the cytosol. 4alpha-methylzymosterol demethylase, no gene assigned.
- Lanosterol + 3 O2 + 3 Nicotinamide adenine dinucleotide phosphate - reduced + 2 H+ ⇌ 4,4-Dimethyl-5alpha-cholesta-8,14,24-trien-3beta-ol + Formate + 3 Nicotinamide adenine dinucleotide phosphate + 4 H2O in the cytosol. lanosterol,NADPH:oxygen oxidoreductase (14-methyl cleaving), encoded by Cre02.g092350.t1.2.
- 4,4-Dimethyl-5alpha-cholesta-8,14,24-trien-3beta-ol + Nicotinamide adenine dinucleotide phosphate - reduced + H+ ⇌ 4,4-dimethyl-5alpha-cholesta-8,24-dien-3beta-ol + Nicotinamide adenine dinucleotide phosphate in the cytosol. 4,4-dimethyl-5alpha-cholesta-8,24-dien-3beta-ol:NADP+ D14-oxidoreductase, encoded by Cre02.g076800.t1.2.
- 4,4-dimethyl-5alpha-cholesta-8,24-dien-3beta-ol + 3 Nicotinamide adenine dinucleotide phosphate - reduced + 2 H+ + 3 O2 ⇌ 4alpha-Methylzymosterol-4-carboxylate + 3 Nicotinamide adenine dinucleotide phosphate + 4 H2O in the cytosol. 4,4-dimethyl-5alpha-cholesta-8,24-dien-3beta-ol monooxygenase, encoded by Cre02.g103500.t1.2.
- 4alpha-Methylzymosterol-4-carboxylate + Nicotinamide adenine dinucleotide phosphate → 3-Keto-4-methylzymosterol + Nicotinamide adenine dinucleotide phosphate - reduced + CO2 in the cytosol. 4alpha-methylzymosterol-4-carboxylate 3-dehydrogenase (decarboxylating), encoded by Cre12.g518650.t1.2 or Cre10.g442200.t1.2.
- 3-Keto-4-methylzymosterol + Nicotinamide adenine dinucleotide phosphate + 2 H2O ⇌ 4alpha-Methylzymosterol + Nicotinamide adenine dinucleotide phosphate - reduced + H+ + O2 in the cytosol. 4alpha-methylzymosterol reductase, no gene assigned.
- Zymosterol → 5alpha-Cholesta-7,24-dien-3beta-ol in the cytosol. delta8,24-cholestadien-3beta-ol delta7-delta8-isomerase (EC 5.3.3.5), encoded by Cre12.g557900.t1.2 or Cre12.g557950.t1.2.
- 5alpha-Cholesta-7,24-dien-3beta-ol + Flavin adenine dinucleotide oxidized ⇌ 7-Dehydrodesmosterol + Flavin adenine dinucleotide reduced in the cytosol. 7-dehydrodesmosterol desaturase, no gene assigned.
- 7-Dehydrodesmosterol + Flavin adenine dinucleotide reduced ⇌ Desmosterol + Flavin adenine dinucleotide oxidized in the cytosol. desmosterol desaturase, no gene assigned.
- Desmosterol + H+ + Nicotinamide adenine dinucleotide phosphate - reduced → Cholesterol + Nicotinamide adenine dinucleotide phosphate in the cytosol. desmosterol reductase (EC 1.3.1.72), no gene assigned.
- 7-Dehydrodesmosterol + Nicotinamide adenine dinucleotide phosphate - reduced + H+ → Cholesta-5,7-dien-3beta-ol + Nicotinamide adenine dinucleotide phosphate in the cytosol. 7-dehydroesmosterol reductase (EC 1.3.1.72), no gene assigned.
- Cholesta-5,7-dien-3beta-ol + photon (281 to 306 nm, UVB) → Vitamin D3 in the cytosol. vitamin D3 synthesis (non-enzymatic, UV-light requiring), no gene assigned.
- Vitamin D3 + Reduced ferredoxin + O2 ⇌ 25-Hydroxyvitamin D3 + Oxidized ferredoxin + H2O in the cytosol. calcidiol synthase, encoded by Cre01.g006100.t1.2 or Cre12.g487900.t1.2 or Cre06.g291650.t1.2.
- 25-Hydroxyvitamin D3 + O2 + Nicotinamide adenine dinucleotide phosphate - reduced + H+ ⇌ Calcitriol + Nicotinamide adenine dinucleotide phosphate + H2O in the cytosol. calcidiol 1-monooxygenase (EC 1.14.13.13), encoded by Cre16.g659200.t1.1.
- 5alpha-Cholesta-7,24-dien-3beta-ol + Nicotinamide adenine dinucleotide phosphate - reduced + H+ → Lathosterol + Nicotinamide adenine dinucleotide phosphate in the cytosol. 5alpha-cholesta-7,24-dien-3beta-ol D24-reductase (EC 1.3.1.72), no gene assigned.
- Lathosterol + Nicotinamide adenine dinucleotide phosphate - reduced + H+ + O2 → Cholesta-5,7-dien-3beta-ol + Nicotinamide adenine dinucleotide phosphate + 2 H2O in the cytosol. lathosterol, NADPH:oxygen 5-oxidoreductase (EC 1.14.21.6), encoded by Cre16.g663950.t1.2.
- Zymosterol + Nicotinamide adenine dinucleotide phosphate - reduced + H+ → Zymostenol + Nicotinamide adenine dinucleotide phosphate in the cytosol. zymosterol reductase (EC 1.3.1.72), no gene assigned.
- Zymostenol → Lathosterol in the cytosol. 5alpha-cholest-7-en-3beta-ol delta7-delta8-isomerase (EC 5.3.3.5), encoded by Cre12.g557900.t1.2 or Cre12.g557950.t1.2.
- 4alpha-Methyl-5alpha-ergosta-8,14,24(28)-trien-3beta-ol + Nicotinamide adenine dinucleotide phosphate - reduced + H+ ⇌ 4alpha-Methylfecosterol + Nicotinamide adenine dinucleotide phosphate in the cytosol. 4alpha-methyl-5alpha-ergosta-8,14,24(28)-trien-3beta-ol reductase (EC 1.3.1.70), encoded by Cre02.g076800.t1.2.
- (S)-Squalene-2,3-epoxide ⇌ Lanosterol in the cytosol. lanosterol synthase, no gene assigned.
- Solanesyl pyrophosphate + Homogentisate + H+ → 2-Methyl-6-solanyl-1,4-benzoquinol + Diphosphate + CO2 in the chloroplast. Homogentisate solanesyltransferase, encoded by Cre06.g283750.t1.2 or Cre09.g414000.t1.2.
- 2-Methyl-6-solanyl-1,4-benzoquinol + S-Adenosyl-L-methionine → Plastoquinol A + S-Adenosyl-L-homocysteine + H+ in the chloroplast. S-adenosyl-L-methionine:2-methyl-6-solanyl-1,4-benzoquinol C3-methyltransferase, encoded by Cre14.g625450.t1.2 or Cre14.g625450.t2.1.